Biosynthesis of secondary metabolites - Xylella fastidiosa 9a5c (part 1 of 2)
KEGG pathway xfa01110
Organism: Xylella fastidiosa 9a5c (Prokaryotes > Bacteria > other Gammaproteobacteria > Xylella)
Projected from a reference pathway through KEGG orthologs, so not all of it need apply to this organism.
Class: Pathway map

Valine/isoleucine biosynthesis, pyruvate => valine / 2-oxobutanoate => isoleucine (module M00019, complete in this genome):
1. Pyruvate <=> (S)-2-Acetolactate. (S)-2-Acetolactate + CO2 <=> 2 Pyruvate (R00226, EC 2.2.1.6). Catalysed by acetolactate synthase I/II/III large subunit: XF_1821; acetolactate synthase II small subunit: XF_1820.
2. (S)-2-Acetolactate <=> 3-Hydroxy-3-methyl-2-oxobutanoic acid (R05071, EC 1.1.1.86). Catalysed by ketol-acid reductoisomerase: XF_1822.
3. 3-Hydroxy-3-methyl-2-oxobutanoic acid <=> (R)-2,3-Dihydroxy-3-methylbutanoate. (R)-2,3-Dihydroxy-3-methylbutanoate + NADP+ <=> 3-Hydroxy-3-methyl-2-oxobutanoic acid + NADPH + H+ (R04440, EC 1.1.1.86). Catalysed by ketol-acid reductoisomerase: XF_1822.
* Alternative to steps 2-3: (S)-2-Acetolactate => (R)-2,3-Dihydroxy-3-methylbutanoate. (R)-2,3-Dihydroxy-3-methylbutanoate + NADP+ <=> (S)-2-Acetolactate + NADPH + H+ (R04439, EC 1.1.1.86). Catalysed by ketol-acid reductoisomerase: XF_1822.
4. (R)-2,3-Dihydroxy-3-methylbutanoate <=> 3-Methyl-2-oxobutanoic acid. (R)-2,3-Dihydroxy-3-methylbutanoate <=> 3-Methyl-2-oxobutanoic acid + H2O (R04441, EC 4.2.1.9). Catalysed by dihydroxy-acid dehydratase: XF_0099.
5. 3-Methyl-2-oxobutanoic acid <=> L-Valine. L-Valine + 2-Oxoglutarate <=> 3-Methyl-2-oxobutanoic acid + L-Glutamate (R01214, EC 2.6.1.42). Catalysed by branched-chain amino acid aminotransferase: XF_1999.
6. New starting compound: 2-Oxobutanoate <=> (S)-2-Aceto-2-hydroxybutanoate. Pyruvate + 2-Oxobutanoate <=> (S)-2-Aceto-2-hydroxybutanoate + CO2 (R08648, EC 2.2.1.6). Catalysed by acetolactate synthase I/II/III large subunit: XF_1821; acetolactate synthase II small subunit: XF_1820.
7. (S)-2-Aceto-2-hydroxybutanoate <=> (R)-3-Hydroxy-3-methyl-2-oxopentanoate (R05069, EC 1.1.1.86). Catalysed by ketol-acid reductoisomerase: XF_1822.
8. (R)-3-Hydroxy-3-methyl-2-oxopentanoate <=> (R)-2,3-Dihydroxy-3-methylpentanoate. (R)-2,3-Dihydroxy-3-methylpentanoate + NADP+ <=> (R)-3-Hydroxy-3-methyl-2-oxopentanoate + NADPH + H+ (R05068, EC 1.1.1.86). Catalysed by ketol-acid reductoisomerase: XF_1822.
9. (R)-2,3-Dihydroxy-3-methylpentanoate <=> (S)-3-Methyl-2-oxopentanoic acid. (R)-2,3-Dihydroxy-3-methylpentanoate <=> (S)-3-Methyl-2-oxopentanoic acid + H2O (R05070, EC 4.2.1.9). Catalysed by dihydroxy-acid dehydratase: XF_0099.
10. (S)-3-Methyl-2-oxopentanoic acid <=> L-Isoleucine. L-Isoleucine + 2-Oxoglutarate <=> (S)-3-Methyl-2-oxopentanoic acid + L-Glutamate (R02199, EC 2.6.1.42). Catalysed by branched-chain amino acid aminotransferase: XF_1999.

Histidine biosynthesis, PRPP => histidine (module M00026, complete in this genome):
1. 5-Phospho-alpha-D-ribose 1-diphosphate <=> 1-(5-Phospho-D-ribosyl)-ATP. 1-(5-Phospho-D-ribosyl)-ATP + Diphosphate <=> ATP + 5-Phospho-alpha-D-ribose 1-diphosphate (R01071, EC 2.4.2.17). Catalysed by ATP phosphoribosyltransferase: XF_2220.
2. 1-(5-Phospho-D-ribosyl)-ATP <=> Phosphoribosyl-AMP. 1-(5-Phospho-D-ribosyl)-ATP + H2O <=> Phosphoribosyl-AMP + Diphosphate (R04035, EC 3.6.1.31). Catalysed by phosphoribosyl-AMP cyclohydrolase / phosphoribosyl-ATP pyrophosphohydrolase: XF_2213.
3. Phosphoribosyl-AMP <=> 5-(5-Phospho-D-ribosylaminoformimino)-1-(5-phosphoribosyl)-imidazole-4-carboxamide. Phosphoribosyl-AMP + H2O <=> 5-(5-Phospho-D-ribosylaminoformimino)-1-(5-phosphoribosyl)-imidazole-4-carboxamide (R04037, EC 3.5.4.19). Catalysed by phosphoribosyl-AMP cyclohydrolase / phosphoribosyl-ATP pyrophosphohydrolase: XF_2213.
4. 5-(5-Phospho-D-ribosylaminoformimino)-1-(5-phosphoribosyl)-imidazole-4-carboxamide <=> N-(5'-Phospho-D-1'-ribulosylformimino)-5-amino-1-(5''-phospho-D-ribosyl)-4-imidazolecarboxamide (R04640, EC 5.3.1.16). Catalysed by phosphoribosylformimino-5-aminoimidazole carboxamide ribotide isomerase: XF_2215.
5. N-(5'-Phospho-D-1'-ribulosylformimino)-5-amino-1-(5''-phospho-D-ribosyl)-4-imidazolecarboxamide <=> D-erythro-1-(Imidazol-4-yl)glycerol 3-phosphate. N-(5'-Phospho-D-1'-ribulosylformimino)-5-amino-1-(5''-phospho-D-ribosyl)-4-imidazolecarboxamide + L-Glutamine <=> D-erythro-1-(Imidazol-4-yl)glycerol 3-phosphate + 1-(5'-Phosphoribosyl)-5-amino-4-imidazolecarboxamide + L-Glutamate (R04558, EC 4.3.2.10). Catalysed by imidazole glycerol-phosphate synthase subunit HisF: XF_2214; imidazole glycerol-phosphate synthase subunit HisH: XF_2216.
6. D-erythro-1-(Imidazol-4-yl)glycerol 3-phosphate <=> 3-(Imidazol-4-yl)-2-oxopropyl phosphate. D-erythro-1-(Imidazol-4-yl)glycerol 3-phosphate <=> 3-(Imidazol-4-yl)-2-oxopropyl phosphate + H2O (R03457, EC 4.2.1.19). Catalysed by imidazoleglycerol-phosphate dehydratase / histidinol-phosphatase: XF_2217.
7. 3-(Imidazol-4-yl)-2-oxopropyl phosphate <=> L-Histidinol phosphate. L-Histidinol phosphate + 2-Oxoglutarate <=> 3-(Imidazol-4-yl)-2-oxopropyl phosphate + L-Glutamate (R03243, EC 2.6.1.9). Catalysed by histidinol-phosphate aminotransferase: XF_2218.
8. L-Histidinol phosphate <=> L-Histidinol. L-Histidinol phosphate + H2O <=> L-Histidinol + Orthophosphate (R03013, EC 3.1.3.15). Catalysed by imidazoleglycerol-phosphate dehydratase / histidinol-phosphatase: XF_2217.
9. L-Histidinol <=> L-Histidinal. L-Histidinol + NAD+ <=> L-Histidinal + NADH + H+ (R03012, EC 1.1.1.23). Catalysed by histidinol dehydrogenase: XF_2219.
10. L-Histidinal <=> L-Histidine. L-Histidinal + H2O + NAD+ <=> L-Histidine + NADH + H+ (R01163, EC 1.1.1.23). Catalysed by histidinol dehydrogenase: XF_2219.

Heme biosynthesis, plants and bacteria, glutamate => heme (module M00121, complete in this genome):
1. L-Glutamate <=> L-Glutamyl-tRNA(Glu). tRNA(Glu) + L-Glutamate + ATP <=> L-Glutamyl-tRNA(Glu) + Diphosphate + AMP (R05578, EC 6.1.1.17). Catalysed by glutamyl-tRNA synthetase: XF_0822.
2. L-Glutamyl-tRNA(Glu) <=> (S)-4-Amino-5-oxopentanoate. L-Glutamyl-tRNA(Glu) + NADPH + H+ <=> (S)-4-Amino-5-oxopentanoate + tRNA(Glu) + NADP+ (R04109, EC 1.2.1.70). Catalysed by glutamyl-tRNA reductase: XF_2648.
3. (S)-4-Amino-5-oxopentanoate <=> 5-Aminolevulinate. 5-Aminolevulinate <=> (S)-4-Amino-5-oxopentanoate (R02272, EC 5.4.3.8). Catalysed by glutamate-1-semialdehyde 2,1-aminomutase: XF_2302.
4. 5-Aminolevulinate <=> Porphobilinogen. 2 5-Aminolevulinate <=> Porphobilinogen + 2 H2O (R00036, EC 4.2.1.24). Catalysed by porphobilinogen synthase: XF_2306.
5. Porphobilinogen <=> Hydroxymethylbilane. 4 Porphobilinogen + H2O <=> Hydroxymethylbilane + 4 Ammonia (R00084, EC 2.5.1.61). Catalysed by hydroxymethylbilane synthase: XF_1627.
6. Hydroxymethylbilane <=> Uroporphyrinogen III. Hydroxymethylbilane <=> Uroporphyrinogen III + H2O (R03165, EC 4.2.1.75). Catalysed by uroporphyrinogen-III synthase: XF_1799.
7. Uroporphyrinogen III <=> Coproporphyrinogen III. Uroporphyrinogen III <=> Coproporphyrinogen III + 4 CO2 (R03197, EC 4.1.1.37). Catalysed by uroporphyrinogen decarboxylase: XF_1332.
8. Coproporphyrinogen III <=> Protoporphyrinogen IX. Coproporphyrinogen III + Oxygen <=> Protoporphyrinogen IX + 2 CO2 + 2 H2O (R03220, EC 1.3.3.3). Catalysed by coproporphyrinogen III oxidase: XF_0017.
9. Protoporphyrinogen IX => Protoporphyrin. Protoporphyrinogen IX + 3 Acceptor <=> Protoporphyrin + 3 Reduced acceptor (R12605, EC 1.3.99.-). Catalysed by protoporphyrinogen IX oxidase: XF_0202.
10. Protoporphyrin <=> Heme. Protoporphyrin + Fe2+ <=> Heme + 2 H+ (R00310, EC 4.98.1.1). Catalysed by protoporphyrin/coproporphyrin ferrochelatase: XF_0566.

Siroheme biosynthesis, glutamyl-tRNA => siroheme (module M00846, complete in this genome):
1. L-Glutamyl-tRNA(Glu) <=> (S)-4-Amino-5-oxopentanoate. Reaction R04109 (XF_2648), as in step 2 of module M00121.
2. (S)-4-Amino-5-oxopentanoate <=> 5-Aminolevulinate. Reaction R02272 (XF_2302), as in step 3 of module M00121.
3. 5-Aminolevulinate <=> Porphobilinogen. Reaction R00036 (XF_2306), as in step 4 of module M00121.
4. Porphobilinogen <=> Hydroxymethylbilane. Reaction R00084 (XF_1627), as in step 5 of module M00121.
5. Hydroxymethylbilane <=> Uroporphyrinogen III. Reaction R03165 (XF_1799), as in step 6 of module M00121.
6. Uroporphyrinogen III <=> Precorrin 2. 2 S-Adenosyl-L-methionine + Uroporphyrinogen III <=> 2 S-Adenosyl-L-homocysteine + Precorrin 2 (R03194, EC 2.1.1.107). Catalysed by uroporphyrin-III C-methyltransferase / precorrin-2 dehydrogenase / sirohydrochlorin ferrochelatase: XF_0832; uroporphyrin-III C-methyltransferase: XF_1798.
7. Precorrin 2 <=> Sirohydrochlorin. Precorrin 2 + NAD+ <=> Sirohydrochlorin + NADH + H+ (R03947, EC 1.3.1.76). Catalysed by uroporphyrin-III C-methyltransferase / precorrin-2 dehydrogenase / sirohydrochlorin ferrochelatase: XF_0832.
8. Sirohydrochlorin <=> Siroheme. Siroheme + 2 H+ <=> Fe2+ + Sirohydrochlorin (R02864, EC 4.99.1.4). Catalysed by uroporphyrin-III C-methyltransferase / precorrin-2 dehydrogenase / sirohydrochlorin ferrochelatase: XF_0832.

Shikimate pathway, phosphoenolpyruvate + erythrose-4P => chorismate (module M00022, complete in this genome):
1. Phosphoenolpyruvate + D-Erythrose 4-phosphate <=> 2-Dehydro-3-deoxy-D-arabino-heptonate 7-phosphate. Phosphoenolpyruvate + D-Erythrose 4-phosphate + H2O <=> 2-Dehydro-3-deoxy-D-arabino-heptonate 7-phosphate + Orthophosphate (R01826, EC 2.5.1.54). Catalysed by 3-deoxy-7-phosphoheptulonate synthase: XF_0026.
2. 2-Dehydro-3-deoxy-D-arabino-heptonate 7-phosphate <=> 3-Dehydroquinate. 2-Dehydro-3-deoxy-D-arabino-heptonate 7-phosphate <=> 3-Dehydroquinate + Orthophosphate (R03083, EC 4.2.3.4). Catalysed by 3-dehydroquinate synthase: XF_1334.
3. 3-Dehydroquinate <=> 3-Dehydroshikimate. 3-Dehydroquinate <=> 3-Dehydroshikimate + H2O (R03084, EC 4.2.1.10). Catalysed by 3-dehydroquinate dehydratase II: XF_0047.
4. 3-Dehydroshikimate <=> Shikimate. Shikimate + NADP+ <=> 3-Dehydroshikimate + NADPH + H+ (R02413, EC 1.1.1.25). Catalysed by shikimate dehydrogenase: XF_0624.
5. Shikimate <=> Shikimate 3-phosphate. ATP + Shikimate <=> ADP + Shikimate 3-phosphate (R02412, EC 2.7.1.71). Catalysed by shikimate kinase: XF_1335.
6. Shikimate 3-phosphate <=> 5-O-(1-Carboxyvinyl)-3-phosphoshikimate. Phosphoenolpyruvate + Shikimate 3-phosphate <=> Orthophosphate + 5-O-(1-Carboxyvinyl)-3-phosphoshikimate (R03460, EC 2.5.1.19). Catalysed by 3-phosphoshikimate 1-carboxyvinyltransferase: XF_2324.
7. 5-O-(1-Carboxyvinyl)-3-phosphoshikimate <=> Chorismate. 5-O-(1-Carboxyvinyl)-3-phosphoshikimate <=> Chorismate + Orthophosphate (R01714, EC 4.2.3.5). Catalysed by chorismate synthase: XF_1369.

Tryptophan biosynthesis, chorismate => tryptophan (module M00023, complete in this genome):
1. Chorismate <=> Anthranilate. Chorismate + Ammonia <=> Anthranilate + Pyruvate + H2O (R00985, EC 4.1.3.27). Catalysed by anthranilate synthase component I: XF_0210, XF_1914; anthranilate synthase component II: XF_0211, XF_1915. Alternatively: Chorismate + L-Glutamine <=> Anthranilate + Pyruvate + L-Glutamate (R00986, EC 4.1.3.27). Catalysed by anthranilate synthase component I: XF_0210, XF_1914; anthranilate synthase component II: XF_0211, XF_1915.
2. Anthranilate <=> N-(5-Phospho-D-ribosyl)anthranilate. N-(5-Phospho-D-ribosyl)anthranilate + Diphosphate <=> Anthranilate + 5-Phospho-alpha-D-ribose 1-diphosphate (R01073, EC 2.4.2.18). Catalysed by anthranilate phosphoribosyltransferase: XF_0212.
3. N-(5-Phospho-D-ribosyl)anthranilate <=> 1-(2-Carboxyphenylamino)-1-deoxy-D-ribulose 5-phosphate (R03509, EC 5.3.1.24). Catalysed by phosphoribosylanthranilate isomerase: XF_1374.
4. 1-(2-Carboxyphenylamino)-1-deoxy-D-ribulose 5-phosphate <=> Indoleglycerol phosphate. 1-(2-Carboxyphenylamino)-1-deoxy-D-ribulose 5-phosphate <=> Indoleglycerol phosphate + CO2 + H2O (R03508, EC 4.1.1.48). Catalysed by indole-3-glycerol phosphate synthase: XF_0213.
5. Indoleglycerol phosphate <=> L-Tryptophan. L-Serine + Indoleglycerol phosphate <=> L-Tryptophan + D-Glyceraldehyde 3-phosphate + H2O (R02722, EC 4.2.1.20). Catalysed by tryptophan synthase alpha chain: XF_1376; tryptophan synthase beta chain: XF_1375.

Threonine biosynthesis, aspartate => homoserine => threonine (module M00018, complete in this genome):
1. L-Aspartate <=> 4-Phospho-L-aspartate. ATP + L-Aspartate <=> ADP + 4-Phospho-L-aspartate (R00480, EC 2.7.2.4). Catalysed by bifunctional aspartokinase / homoserine dehydrogenase 1: XF_2225; bifunctional diaminopimelate decarboxylase / aspartate kinase: XF_1116.
2. 4-Phospho-L-aspartate <=> L-Aspartate 4-semialdehyde. L-Aspartate 4-semialdehyde + Orthophosphate + NADP+ <=> 4-Phospho-L-aspartate + NADPH + H+ (R02291, EC 1.2.1.11). Catalysed by aspartate-semialdehyde dehydrogenase: XF_1371.
3. L-Aspartate 4-semialdehyde <=> L-Homoserine. L-Homoserine + NAD+ <=> L-Aspartate 4-semialdehyde + NADH + H+ (R01773, EC 1.1.1.3). Catalysed by bifunctional aspartokinase / homoserine dehydrogenase 1: XF_2225. Alternatively: L-Homoserine + NADP+ <=> L-Aspartate 4-semialdehyde + NADPH + H+ (R01775, EC 1.1.1.3). Catalysed by bifunctional aspartokinase / homoserine dehydrogenase 1: XF_2225.
4. L-Homoserine <=> O-Phospho-L-homoserine. ATP + L-Homoserine <=> ADP + O-Phospho-L-homoserine (R01771, EC 2.7.1.39). Catalysed by homoserine kinase: XF_2224.
5. O-Phospho-L-homoserine <=> L-Threonine. O-Phospho-L-homoserine + H2O <=> L-Threonine + Orthophosphate (R01466, EC 4.2.3.1). Catalysed by threonine synthase: XF_2223.

Leucine biosynthesis, 2-oxoisovalerate => 2-oxoisocaproate (module M00432, complete in this genome):
1. 3-Methyl-2-oxobutanoic acid + Acetyl-CoA <=> alpha-Isopropylmalate. alpha-Isopropylmalate + CoA <=> Acetyl-CoA + 3-Methyl-2-oxobutanoic acid + H2O (R01213, EC 2.3.3.13). Catalysed by 2-isopropylmalate synthase: XF_1818.
2. alpha-Isopropylmalate <=> (2R,3S)-3-Isopropylmalate. alpha-Isopropylmalate <=> 2-Isopropylmaleate + H2O (R03968, EC 4.2.1.33). Catalysed by 3-isopropylmalate/(R)-2-methylmalate dehydratase large subunit: XF_2375; 3-isopropylmalate/(R)-2-methylmalate dehydratase small subunit: XF_2374. Then: (2R,3S)-3-Isopropylmalate <=> 2-Isopropylmaleate + H2O (R04001, EC 4.2.1.33). Catalysed by 3-isopropylmalate/(R)-2-methylmalate dehydratase large subunit: XF_2375; 3-isopropylmalate/(R)-2-methylmalate dehydratase small subunit: XF_2374.
3. (2R,3S)-3-Isopropylmalate => 4-Methyl-2-oxopentanoate. (2R,3S)-3-Isopropylmalate + NAD+ <=> (2S)-2-Isopropyl-3-oxosuccinate + NADH + H+ (R04426, EC 1.1.1.85). Catalysed by 3-isopropylmalate dehydrogenase: XF_2372. Then: 4-Methyl-2-oxopentanoate + CO2 <=> (2S)-2-Isopropyl-3-oxosuccinate (R01652). Non-enzymatic.

dTDP-L-Rha biosynthesis, Glc-1P => dTDP-L-Rha (module M00793, complete in this genome):
1. D-Glucose 1-phosphate <=> dTDP-glucose. dTTP + D-Glucose 1-phosphate <=> Diphosphate + dTDP-glucose (R02328, EC 2.7.7.24). Catalysed by glucose-1-phosphate thymidylyltransferase: XF_0256.
2. dTDP-glucose <=> dTDP-4-oxo-6-deoxy-D-glucose. dTDP-glucose <=> dTDP-4-oxo-6-deoxy-D-glucose + H2O (R06513, EC 4.2.1.46). Catalysed by dTDP-glucose 4,6-dehydratase: XF_0255.
3. dTDP-4-oxo-6-deoxy-D-glucose <=> dTDP-4-dehydro-beta-L-rhamnose (R06514, EC 5.1.3.13). Catalysed by dTDP-4-dehydrorhamnose 3,5-epimerase: XF_0257.
4. dTDP-4-dehydro-beta-L-rhamnose <=> dTDP-L-rhamnose. dTDP-L-rhamnose + NADP+ <=> dTDP-4-dehydro-beta-L-rhamnose + NADPH + H+ (R02777, EC 1.1.1.133). Catalysed by dTDP-4-dehydrorhamnose reductase: XF_0258.

Phenylalanine biosynthesis, chorismate => phenylpyruvate => phenylalanine (module M00024, complete in this genome):
1. Chorismate <=> Prephenate (R01715, EC 5.4.99.5). Catalysed by chorismate mutase: XF_1141; chorismate mutase / prephenate dehydratase: XF_2325.
2. Prephenate <=> Phenylpyruvate. Prephenate <=> Phenylpyruvate + H2O + CO2 (R01373, EC 4.2.1.51). Catalysed by chorismate mutase / prephenate dehydratase: XF_2325.
3. Phenylpyruvate <=> L-Phenylalanine. L-Phenylalanine + 2-Oxoglutarate <=> Phenylpyruvate + L-Glutamate (R00694, EC 2.6.1.57, 2.6.1.9). Catalysed by histidinol-phosphate aminotransferase: XF_2218; aromatic-amino-acid transaminase: XF_0036.

Riboflavin biosynthesis, plants and bacteria, GTP => riboflavin/FMN/FAD (module M00125, partly present):
1. GTP <=> 2,5-Diamino-6-(5-phospho-D-ribosylamino)pyrimidin-4(3H)-one. GTP + 4 H2O <=> Formate + 2,5-Diamino-6-(5-phospho-D-ribosylamino)pyrimidin-4(3H)-one + 2 Orthophosphate (R00425, EC 3.5.4.25). Catalysed by GTP cyclohydrolase II: XF_1992; 3,4-dihydroxy 2-butanone 4-phosphate synthase / GTP cyclohydrolase II: XF_0953.
2. 2,5-Diamino-6-(5-phospho-D-ribosylamino)pyrimidin-4(3H)-one <=> 5-Amino-6-(5'-phosphoribosylamino)uracil. 2,5-Diamino-6-(5-phospho-D-ribosylamino)pyrimidin-4(3H)-one + H2O <=> 5-Amino-6-(5'-phosphoribosylamino)uracil + Ammonia (R03459, EC 3.5.4.26). Catalysed by diaminohydroxyphosphoribosylaminopyrimidine deaminase / 5-amino-6-(5-phosphoribosylamino)uracil reductase: XF_0950.
3. 5-Amino-6-(5'-phosphoribosylamino)uracil <=> 5-Amino-6-(5'-phospho-D-ribitylamino)uracil. 5-Amino-6-(5'-phospho-D-ribitylamino)uracil + NADP+ <=> 5-Amino-6-(5'-phosphoribosylamino)uracil + NADPH + H+ (R03458, EC 1.1.1.193). Catalysed by diaminohydroxyphosphoribosylaminopyrimidine deaminase / 5-amino-6-(5-phosphoribosylamino)uracil reductase: XF_0950.
4. 5-Amino-6-(5'-phospho-D-ribitylamino)uracil <=> 5-Amino-6-(1-D-ribitylamino)uracil. Reaction R07280. No gene is listed for this step.
5. New starting compound: D-Ribulose 5-phosphate <=> L-3,4-Dihydroxybutan-2-one 4-phosphate. D-Ribulose 5-phosphate <=> L-3,4-Dihydroxybutan-2-one 4-phosphate + Formate (R07281, EC 4.1.99.12). Catalysed by 3,4-dihydroxy 2-butanone 4-phosphate synthase / GTP cyclohydrolase II: XF_0953.
6. 5-Amino-6-(1-D-ribitylamino)uracil + L-3,4-Dihydroxybutan-2-one 4-phosphate <=> 6,7-Dimethyl-8-(D-ribityl)lumazine. 5-Amino-6-(1-D-ribitylamino)uracil + L-3,4-Dihydroxybutan-2-one 4-phosphate <=> 6,7-Dimethyl-8-(D-ribityl)lumazine + 2 H2O + Orthophosphate (R04457, EC 2.5.1.78). Catalysed by 6,7-dimethyl-8-ribityllumazine synthase: XF_0954.
7. 6,7-Dimethyl-8-(D-ribityl)lumazine <=> Riboflavin. 2 6,7-Dimethyl-8-(D-ribityl)lumazine <=> Riboflavin + 5-Amino-6-(1-D-ribitylamino)uracil (R00066, EC 2.5.1.9). Catalysed by riboflavin synthase: XF_0952.
8. Riboflavin <=> FMN. ATP + Riboflavin <=> ADP + FMN (R00549, EC 2.7.1.26). Catalysed by riboflavin kinase / FMN adenylyltransferase: XF_2419.
9. FMN <=> FAD. ATP + FMN <=> Diphosphate + FAD (R00161, EC 2.7.7.2). Catalysed by riboflavin kinase / FMN adenylyltransferase: XF_2419.

C5 isoprenoid biosynthesis, non-mevalonate pathway (module M00096, partly present):
1. D-Glyceraldehyde 3-phosphate + Pyruvate <=> 1-Deoxy-D-xylulose 5-phosphate. Pyruvate + D-Glyceraldehyde 3-phosphate <=> 1-Deoxy-D-xylulose 5-phosphate + CO2 (R05636, EC 2.2.1.7). Catalysed by 1-deoxy-D-xylulose-5-phosphate synthase: XF_2249.
2. 1-Deoxy-D-xylulose 5-phosphate <=> 2-C-Methyl-D-erythritol 4-phosphate. 2-C-Methyl-D-erythritol 4-phosphate + NADP+ <=> 1-Deoxy-D-xylulose 5-phosphate + NADPH + H+ (R05688, EC 1.1.1.267). Catalysed by 1-deoxy-D-xylulose-5-phosphate reductoisomerase: XF_1048.
3. 2-C-Methyl-D-erythritol 4-phosphate <=> 4-(Cytidine 5'-diphospho)-2-C-methyl-D-erythritol. 2-C-Methyl-D-erythritol 4-phosphate + CTP <=> 4-(Cytidine 5'-diphospho)-2-C-methyl-D-erythritol + Diphosphate (R05633, EC 2.7.7.60). Catalysed by 2-C-methyl-D-erythritol 4-phosphate cytidylyltransferase: XF_1293.
4. 4-(Cytidine 5'-diphospho)-2-C-methyl-D-erythritol <=> 2-Phospho-4-(cytidine 5'-diphospho)-2-C-methyl-D-erythritol. 4-(Cytidine 5'-diphospho)-2-C-methyl-D-erythritol + ATP <=> 2-Phospho-4-(cytidine 5'-diphospho)-2-C-methyl-D-erythritol + ADP (R05634, EC 2.7.1.148). Catalysed by 4-diphosphocytidyl-2-C-methyl-D-erythritol kinase: XF_2645.
5. 2-Phospho-4-(cytidine 5'-diphospho)-2-C-methyl-D-erythritol <=> 2-C-Methyl-D-erythritol 2,4-cyclodiphosphate. 2-Phospho-4-(cytidine 5'-diphospho)-2-C-methyl-D-erythritol <=> 2-C-Methyl-D-erythritol 2,4-cyclodiphosphate + CMP (R05637, EC 4.6.1.12). Catalysed by 2-C-methyl-D-erythritol 2,4-cyclodiphosphate synthase: XF_1294.
6. 2-C-Methyl-D-erythritol 2,4-cyclodiphosphate <=> 1-Hydroxy-2-methyl-2-butenyl 4-diphosphate. 2-C-Methyl-D-erythritol 2,4-cyclodiphosphate + 2 Reduced ferredoxin <=> 1-Hydroxy-2-methyl-2-butenyl 4-diphosphate + H2O + 2 Oxidized ferredoxin (R08689, EC 1.17.7.1). Catalysed by (E)-4-hydroxy-3-methylbut-2-enyl-diphosphate synthase: XF_2575. Alternatively: 1-Hydroxy-2-methyl-2-butenyl 4-diphosphate + H2O + Oxidized flavodoxin <=> 2-C-Methyl-D-erythritol 2,4-cyclodiphosphate + Reduced flavodoxin (R10859, EC 1.17.7.3). Catalysed by (E)-4-hydroxy-3-methylbut-2-enyl-diphosphate synthase: XF_2575.
7. 1-Hydroxy-2-methyl-2-butenyl 4-diphosphate <=> Isopentenyl diphosphate. 1-Hydroxy-2-methyl-2-butenyl 4-diphosphate + 2 Reduced ferredoxin + 2 H+ <=> Isopentenyl diphosphate + 2 Oxidized ferredoxin + H2O (R05884, EC 1.17.7.4). Catalysed by 4-hydroxy-3-methylbut-2-en-1-yl diphosphate reductase: XF_2416.
8. Isopentenyl diphosphate <=> Dimethylallyl diphosphate. Reaction R01123. No gene is listed for this step.

Lysine biosynthesis, DAP aminotransferase pathway, aspartate => lysine (module M00527, partly present):
1. L-Aspartate <=> 4-Phospho-L-aspartate. Reaction R00480 (XF_2225, XF_1116), as in step 1 of module M00018.
2. 4-Phospho-L-aspartate <=> L-Aspartate 4-semialdehyde. Reaction R02291 (XF_1371), as in step 2 of module M00018.
3. L-Aspartate 4-semialdehyde <=> (2S,4S)-4-Hydroxy-2,3,4,5-tetrahydrodipicolinate. L-Aspartate 4-semialdehyde + Pyruvate <=> (2S,4S)-4-Hydroxy-2,3,4,5-tetrahydrodipicolinate + H2O (R10147, EC 4.3.3.7). Catalysed by 4-hydroxy-tetrahydrodipicolinate synthase: XF_0963.
4. (2S,4S)-4-Hydroxy-2,3,4,5-tetrahydrodipicolinate <=> 2,3,4,5-Tetrahydrodipicolinate. 2,3,4,5-Tetrahydrodipicolinate + NAD+ + H2O <=> (2S,4S)-4-Hydroxy-2,3,4,5-tetrahydrodipicolinate + NADH + H+ (R04198, EC 1.17.1.8). Catalysed by 4-hydroxy-tetrahydrodipicolinate reductase: XF_1105. Alternatively: 2,3,4,5-Tetrahydrodipicolinate + NADP+ + H2O <=> (2S,4S)-4-Hydroxy-2,3,4,5-tetrahydrodipicolinate + NADPH + H+ (R04199, EC 1.17.1.8). Catalysed by 4-hydroxy-tetrahydrodipicolinate reductase: XF_1105.
5. 2,3,4,5-Tetrahydrodipicolinate <=> LL-2,6-Diaminoheptanedioate. Reaction R07613. No gene is listed for this step.
6. LL-2,6-Diaminoheptanedioate <=> meso-2,6-Diaminoheptanedioate (R02735, EC 5.1.1.7). Catalysed by diaminopimelate epimerase: XF_1481.
7. meso-2,6-Diaminoheptanedioate <=> L-Lysine. meso-2,6-Diaminoheptanedioate <=> L-Lysine + CO2 (R00451, EC 4.1.1.20). Catalysed by bifunctional diaminopimelate decarboxylase / aspartate kinase: XF_1116.

Ubiquinone biosynthesis, prokaryotes, chorismate (+ polyprenyl-PP) => ubiquinol (module M00117, partly present):
1. Chorismate <=> 4-Hydroxybenzoate. 4-Hydroxybenzoate + Pyruvate <=> Chorismate (R01302, EC 4.1.3.40). Catalysed by chorismate lyase / 3-hydroxybenzoate synthase: XF_0769.
2. 4-Hydroxybenzoate + all-trans-Polyprenyl diphosphate <=> 4-Hydroxy-3-polyprenylbenzoate. all-trans-Polyprenyl diphosphate + 4-Hydroxybenzoate <=> 4-Hydroxy-3-polyprenylbenzoate + Diphosphate (R05000, EC 2.5.1.39). Catalysed by 4-hydroxybenzoate polyprenyltransferase: XF_0068.
3. 4-Hydroxy-3-polyprenylbenzoate <=> 2-Polyprenylphenol. Reaction R04985. No gene is listed for this step.
4. 2-Polyprenylphenol <=> 2-Polyprenyl-6-hydroxyphenol. Reaction R08768. No gene is listed for this step.
5. 2-Polyprenyl-6-hydroxyphenol <=> 2-Polyprenyl-6-methoxyphenol. 2-Polyprenyl-6-hydroxyphenol + S-Adenosyl-L-methionine <=> 2-Polyprenyl-6-methoxyphenol + S-Adenosyl-L-homocysteine (R08769, EC 2.1.1.222). Catalysed by 2-polyprenyl-6-hydroxyphenyl methylase / 3-demethylubiquinone-9 3-methyltransferase: XF_2471.
6. 2-Polyprenyl-6-methoxyphenol <=> 2-Methoxy-6-all-trans-polyprenyl-1,4-benzoquinol. 2-Polyprenyl-6-methoxyphenol + Oxygen <=> 2-Methoxy-6-all-trans-polyprenyl-1,4-benzoquinol + H2O (R12658, EC 1.14.13.-). Catalysed by 2-octaprenyl-6-methoxyphenol hydroxylase: XF_0835.
7. 2-Methoxy-6-all-trans-polyprenyl-1,4-benzoquinol <=> 5-Methoxy-2-methyl-3-(all-trans-polyprenyl)benzene-1,4-diol. S-Adenosyl-L-methionine + 2-Methoxy-6-all-trans-polyprenyl-1,4-benzoquinol <=> S-Adenosyl-L-homocysteine + 5-Methoxy-2-methyl-3-(all-trans-polyprenyl)benzene-1,4-diol (R09737, EC 2.1.1.201). Catalysed by demethylmenaquinone methyltransferase / 2-methoxy-6-polyprenyl-1,4-benzoquinol methylase: XF_1487.
8. 5-Methoxy-2-methyl-3-(all-trans-polyprenyl)benzene-1,4-diol <=> 3-Demethylubiquinol. 5-Methoxy-2-methyl-3-(all-trans-polyprenyl)benzene-1,4-diol + Reduced acceptor + Oxygen <=> 3-Demethylubiquinol + Acceptor + H2O (R12067, EC 1.14.99.60). Catalysed by 3-demethoxyubiquinol 3-hydroxylase: XF_0834; 3-demethoxyubiquinol 3-hydroxylase: XF_1538.
9. 3-Demethylubiquinol <=> Ubiquinol. S-Adenosyl-L-methionine + 3-Demethylubiquinol <=> S-Adenosyl-L-homocysteine + Ubiquinol (R12657, EC 2.1.1.64). Catalysed by 2-polyprenyl-6-hydroxyphenyl methylase / 3-demethylubiquinone-9 3-methyltransferase: XF_2471.

Glyoxylate cycle (module M00012, partly present):
1. Acetyl-CoA + Oxaloacetate <=> Citrate. Citrate + CoA <=> Acetyl-CoA + H2O + Oxaloacetate (R00351, EC 2.3.3.1). Catalysed by citrate synthase: XF_1535.
2. Citrate <=> cis-Aconitate. Citrate <=> cis-Aconitate + H2O (R01325, EC 4.2.1.3). Catalysed by aconitate hydratase 2 / 2-methylisocitrate dehydratase: XF_0292; aconitate hydratase A / 2-methylisocitrate dehydratase: XF_0290.
3. cis-Aconitate <=> Isocitrate. Isocitrate <=> cis-Aconitate + H2O (R01900, EC 4.2.1.3). Catalysed by aconitate hydratase 2 / 2-methylisocitrate dehydratase: XF_0292; aconitate hydratase A / 2-methylisocitrate dehydratase: XF_0290.
4. Isocitrate <=> Glyoxylate. Reaction R00479. No gene is listed for this step.
5. Acetyl-CoA + Glyoxylate => (S)-Malate. Reaction R00472 or R00473 then R10612. No gene is listed for this step.
6. (S)-Malate <=> Oxaloacetate. (S)-Malate + NAD+ <=> Oxaloacetate + NADH + H+ (R00342, EC 1.1.1.37). Catalysed by malate dehydrogenase: XF_1211.

Pantothenate biosynthesis, valine/L-aspartate => pantothenate (module M00119, partly present):
1. L-Valine <=> 3-Methyl-2-oxobutanoic acid. Reaction R01214 (XF_1999), as in step 5 of module M00019.
2. 3-Methyl-2-oxobutanoic acid <=> 2-Dehydropantoate. 5,10-Methylenetetrahydrofolate + 3-Methyl-2-oxobutanoic acid + H2O <=> Tetrahydrofolate + 2-Dehydropantoate (R01226, EC 2.1.2.11). Catalysed by 3-methyl-2-oxobutanoate hydroxymethyltransferase: XF_0229.
3. 2-Dehydropantoate <=> (R)-Pantoate. Reaction R02472. No gene is listed for this step.
4. New starting compound: L-Aspartate <=> beta-Alanine. L-Aspartate <=> beta-Alanine + CO2 (R00489, EC 4.1.1.11). Catalysed by aspartate 1-decarboxylase: XF_0231.
5. (R)-Pantoate + beta-Alanine <=> Pantothenate. ATP + (R)-Pantoate + beta-Alanine <=> AMP + Diphosphate + Pantothenate (R02473, EC 6.3.2.1). Catalysed by pantoate--beta-alanine ligase: XF_0230.

Ornithine-ammonia cycle (module M00978, partly present):
1. Ammonia <=> L-Glutamine. ATP + L-Glutamate + Ammonia <=> ADP + Orthophosphate + L-Glutamine (R00253, EC 6.3.1.2). Catalysed by glutamine synthetase: XF_1842.
2. L-Glutamine <=> Carbamoyl phosphate. 2 ATP + L-Glutamine + HCO3- + H2O <=> 2 ADP + Orthophosphate + L-Glutamate + Carbamoyl phosphate (R00575, EC 6.3.5.5). Catalysed by carbamoyl-phosphate synthase large subunit: XF_1107; carbamoyl-phosphate synthase small subunit: XF_1106.
3. Carbamoyl phosphate <=> L-Citrulline. Reaction R01398. No gene is listed for this step.
4. L-Citrulline <=> N-(L-Arginino)succinate. ATP + L-Citrulline + L-Aspartate <=> AMP + Diphosphate + N-(L-Arginino)succinate (R01954, EC 6.3.4.5). Catalysed by argininosuccinate synthase: XF_0999.
5. N-(L-Arginino)succinate <=> L-Arginine. N-(L-Arginino)succinate <=> Fumarate + L-Arginine (R01086, EC 4.3.2.1). Catalysed by argininosuccinate lyase: XF_1003.
6. L-Arginine <=> CO2 + Ammonia. Reaction R13308. No gene is listed for this step.

C10-C20 isoprenoid biosynthesis, bacteria (module M00364, partly present):
1. Dimethylallyl diphosphate + Isopentenyl diphosphate <=> Geranyl diphosphate. Dimethylallyl diphosphate + Isopentenyl diphosphate <=> Diphosphate + Geranyl diphosphate (R01658, EC 2.5.1.1). Catalysed by farnesyl diphosphate synthase: XF_0661.
2. Geranyl diphosphate + Isopentenyl diphosphate <=> trans,trans-Farnesyl diphosphate. Geranyl diphosphate + Isopentenyl diphosphate <=> Diphosphate + trans,trans-Farnesyl diphosphate (R02003, EC 2.5.1.10). Catalysed by farnesyl diphosphate synthase: XF_0661.
3. trans,trans-Farnesyl diphosphate + Isopentenyl diphosphate <=> Geranylgeranyl diphosphate. Reaction R02061. No gene is listed for this step.

Further reactions:
* Glycine <=> L-Serine. 5,10-Methylenetetrahydrofolate + Glycine + H2O <=> Tetrahydrofolate + L-Serine (R00945, EC 2.1.2.1). Catalysed by glycine hydroxymethyltransferase: XF_0946.
* Glycine <=> Ammonia. Glycine + Tetrahydrofolate + NAD+ <=> 5,10-Methylenetetrahydrofolate + Ammonia + CO2 + NADH + H+ (R01221, EC 1.4.1.27). Catalysed by glycine cleavage system P protein (glycine dehydrogenase): XF_1385; dihydrolipoyl dehydrogenase: XF_0868, XF_1548; glycine cleavage system T protein (aminomethyltransferase): XF_0183; glycine cleavage system H protein: XF_0181.
* Demethylmenaquinol <=> Menaquinol. Demethylmenaquinol + S-Adenosyl-L-methionine <=> Menaquinol + S-Adenosyl-L-homocysteine (R09736, EC 2.1.1.163). Catalysed by demethylmenaquinone methyltransferase / 2-methoxy-6-polyprenyl-1,4-benzoquinol methylase: XF_1487.
* D-Fructose 6-phosphate <=> D-Mannose 6-phosphate. D-Mannose 6-phosphate <=> D-Fructose 6-phosphate (R00772, EC 5.3.1.8). Catalysed by mannose-1-phosphate guanylyltransferase / mannose-6-phosphate isomerase: XF_0259.
* D-Mannose 6-phosphate <=> D-Mannose 1-phosphate (R01818, EC 5.4.2.8). Catalysed by phosphomannomutase / phosphoglucomutase: XF_0260.
* D-Mannose 1-phosphate <=> GDP-mannose. GTP + D-Mannose 1-phosphate <=> Diphosphate + GDP-mannose (R00885, EC 2.7.7.13). Catalysed by mannose-1-phosphate guanylyltransferase / mannose-6-phosphate isomerase: XF_0259.
* Anthraniloyl-CoA <=> 2-Methylquinolin-4-ol. Anthraniloyl-CoA + 2 Malonyl-CoA <=> 2-Methylquinolin-4-ol + 3 CO2 + 3 CoA (R12049, EC 2.3.1.-). Catalysed by acyl carrier protein: XF_0672, XF_0771.
* Indoleglycerol phosphate <=> Indole. Indoleglycerol phosphate <=> Indole + D-Glyceraldehyde 3-phosphate (R02340, EC 4.2.1.20). Catalysed by tryptophan synthase alpha chain: XF_1376; tryptophan synthase beta chain: XF_1375.
* L-Methionine <=> S-Adenosyl-L-methionine. Orthophosphate + Diphosphate + S-Adenosyl-L-methionine <=> ATP + L-Methionine + H2O (R00177, EC 2.5.1.6). Catalysed by S-adenosylmethionine synthetase: XF_0392.
